Stickland Reaction in an organism or community that the file does not name
Subsystem of SRR9206127.asm1 (Gibbons-Lab/2021_microbiome_course_data), a genome-scale metabolic model of an organism or community that the file does not name. It holds 3 reactions and 2 genes.
The model file names no subsystems; reactions are grouped by the subsystem or pathway that their identifiers have in BiGG, VMH, KEGG or MetaCyc, so a group may be only a fragment of its pathway.

1. Branched-chain-amino-acid transaminase
   (S)-3-Methyl-2-oxopentanoate + L-Glutamate <-> 2-Oxoglutarate + L-Isoleucine  (cytosol)
   Genes: k141_42_87

2. OIVD2E
   (S)-3-Methyl-2-oxopentanoate + CoA + 4 H+ + NAD+ -> CO2 + 2-methylbutanoyl-CoA + NADH  (cytosol)

3. VOR2bE
   3-Methyl-2-oxobutanoate + CoA + Oxidized ferredoxin -> CO2 + Reduced ferredoxin + H+ + Isobutyryl-CoA  (cytosol)
   Genes: k141_38_156

Genes: k141_42_87, k141_38_156